Cardiolipin Biosynthesis CL(18:0/20:3(11Z,14Z,17Z)/22:6(4Z,7Z,10Z,13Z,16Z,19Z)/14:0) (SMP0248071)

Organism: Homo sapiens
Category: Metabolic

Reactions among these elements:
1. Dihydroxyacetone phosphate + NADH => Glycerol 3-phosphate + NAD; enzyme: Glycerol-3-phosphate dehydrogenase [NAD(+)], cytoplasmic (GPD1)

Proteins:
Glycerol-3-phosphate dehydrogenase [NAD(+)], cytoplasmic (GPD1, P21695); 1-Acyl-sn-glycerol-3-phosphate acyltransferase epsilon (AGPAT5, Q9NUQ2); Phosphatidate cytidylyltransferase 2 (CDS2, O95674); CDP-diacylglycerol--glycerol-3-phosphate 3-phosphatidyltransferase, mitochondrial (PGS1, Q32NB8); Phosphatidylglycerophosphatase and protein-tyrosine phosphatase 1 (PTPMT1, Q8WUK0); Cardiolipin synthase (CRLS1, Q9UJA2); Glycerol-3-phosphate acyltransferase

Genes in the diagram:
GPAM

Metabolites:
Coenzyme A; Cytidine monophosphate; Cytidine triphosphate; Dihydroxyacetone phosphate; Eicosatrienoyl-CoA; Glycerol 3-phosphate; Heptadecanoyl-CoA; Hydrogen Ion; LysoPA(18:0/0:0); NAD; NADH; PG(16:0/16:0); Phosphate; Pyrophosphate; Water

Description:
Cardiolipin (CL) is an important component of the inner mitochondrial membrane where it constitutes about 20% of the total lipid composition. It is essential for the optimal function of numerous enzymes that are involved in mitochondrial energy metabolism (Wikipedia). Cardiolipin biosynthesis occurs mainly in the mitochondria, but there also exists an alternative synthesis route for CDP-diacylglycerol that takes place in the endoplasmic reticulum. This second route may supplement this pathway. All membrane-localized enzymes are coloured dark green in the image. First, dihydroxyacetone phosphate (or glycerone phosphate) from glycolysis is used by the cytosolic enzyme glycerol-3-phosphate dehydrogenase [NAD(+)] to synthesize sn-glycerol 3-phosphate. Second, the mitochondrial outer membrane enzyme glycerol-3-phosphate acyltransferase esterifies an acyl-group to the sn-1 position of sn-glycerol 3-phosphate to form 1-acyl-sn-glycerol 3-phosphate (lysophosphatidic acid or LPA). Third, the enzyme 1-acyl-sn-glycerol-3-phosphate acyltransferase converts LPA into phosphatidic acid (PA or 1,2-diacyl-sn-glycerol 3-phosphate) by esterifying an acyl-group to the sn-2 position of the glycerol backbone. PA is then transferred to the inner mitochondrial membrane to continue cardiolipin synthesis. Fourth, magnesium-dependent phosphatidate cytidylyltransferase catalyzes the conversion of PA into CDP-diacylglycerol. Fifth, CDP-diacylglycerol--glycerol-3-phosphate 3-phosphatidyltransferase synthesizes phosphatidylglycerophosphate (PGP). Sixth, phosphatidylglycerophosphatase and protein-tyrosine phosphatase dephosphorylates PGP to form phosphatidylglycerol (PG). Last, cardiolipin synthase catalyzes the synthesis of cardiolipin by transferring a phosphatidyl group from a second CDP-diacylglycerol to PG. It requires a divalent metal cation cofactor.

References:
PMID 16678169, PMID 21173190, PMID 22409430, PMID 16460752, PMID 24549054, PMID 7772607, PMID 14702039, PMID 17974005